AGORA2 Escherichia coli E22: Glutathione metabolism
Organism: Escherichia coli E22
11 reactions and 24 genes.

1. Alanyl Aminopeptidase (Cys-Gly), EC 3.4.11.1, 3.4.11.2, 3.4.11.23, 3.4.13.-, 3.4.13.18
   L-cysteinylglycine + H2O -> L-cysteine + Glycine  (cytosol)
   Genes: (WP_001018194.1 or ECE22_RS08415) or ECE22_RS10665 or ECE22_RS04235 or ECE22_RS15840 or ECE22_RS07935 or ECE22_RS14875 or (WP_000133579.1 or ECE22_RS12600) or (ECE22_RS10980 or ECE22_RS14875)

2. Gamma-Glutamylcysteine Synthetase, EC 6.3.2.2
   ATP + L-cysteine + L-glutamate -> ADP + gamma-L-Glutamyl-L-cysteine + H+ + phosphate  (cytosol)
   Genes: ECE22_RS22975 or WP_000611804.1 or WP_001130618.1

3. Glutathione Synthetase, EC 6.3.2.3
   ATP + gamma-L-Glutamyl-L-cysteine + Glycine -> ADP + Reduced glutathione + H+ + phosphate  (cytosol)
   Genes: ECE22_RS10290 or WP_000593273.1

4. Glutathione: 15-HPETE oxidoreductase
   15(S)-HPETE(1-) + 2 Reduced glutathione <-> Oxidized glutathione + H2O + (15S)-15-Hydroxy-5,8,11-cis-13-trans-eicosatetraenoate  (cytosol)
   Genes: ECE22_RS19130 or WP_001154187.1

5. glutathione disulfide reductase, EC 1.8.1.7
   2 Reduced glutathione + NADP+ <-> Oxidized glutathione + H+ + NADPH  (cytosol)
   Genes: WP_000160808.1 or ECE22_RS00560

6. Glutathione Peroxidase, EC 1.11.1.9
   2 Reduced glutathione + Hydrogen peroxide -> Oxidized glutathione + 2 H2O  (cytosol)
   Genes: (WP_001154187.1 or ECE22_RS19130) or (WP_001154187.1 or ECE22_RS19130)

7. 5-Oxoproline Amidohydrolase (ATP-Hydrolysing) (Ir), EC 3.5.2.9
   5-oxoprolinate + ATP + 2 H2O -> ADP + L-glutamate + H+ + phosphate  (cytosol)
   Genes: ECE22_RS10235 or WP_000105566.1

8. (5-Glutamyl)-peptide:amino-acid 5-glutamyltransferase, EC 2.3.2.2
   L-3-Cyanoalanine + L-glutamate + H+ <-> gamma-Glutamyl-beta-cyanoalanine + H2O  (cytosol)
   Genes: ECE22_RS00875 or WP_000595086.1

9. (5-Glutamyl)-peptide:amino-acid 5-glutamyltransferase, EC 2.3.2.2
   L-3-Cyanoalanine + L-glutamate + 2 H+ -> gamma-Glutamyl-3-aminopropiononitrile + CO2 + H2O  (cytosol)
   Genes: WP_000595086.1 or ECE22_RS00875

10. Gamma-glutamyltransferase, EC 2.3.2.2
   L-cysteinylglycine + L-glutamate -> Reduced glutathione + H2O  (cytosol)
   Genes: ECE22_RS00875 or WP_000595086.1

11. trypanothione:hydroperoxide oxidoreductase
   N1,N8-Bis(glutathionyl)spermidine + Hydroperoxide <-> H2O + ROH + Trypanothione disulfide  (cytosol)
   Genes: WP_001068682.1

Genes: ECE22_RS00875, WP_000595086.1, WP_001018194.1, ECE22_RS08415, ECE22_RS10665, ECE22_RS04235, ECE22_RS15840, ECE22_RS07935, ECE22_RS14875, WP_000133579.1, ECE22_RS12600, ECE22_RS10980, ECE22_RS22975, WP_000611804.1, WP_001130618.1, ECE22_RS19130, WP_001154187.1, WP_000160808.1, ECE22_RS00560, ECE22_RS10290, WP_000593273.1, ECE22_RS10235, WP_000105566.1, WP_001068682.1